One subsystem of AGORA2 Escherichia coli KTE201, a genome-scale metabolic model of Escherichia coli KTE201, version 2.01: 6 reactions and 19 genes.

1. GTP:alpha-D-glucose-1-phosphate guanylyltransferase
   D-Glucose 1-phosphate + GTP + H+ -> GDP-glucose + Diphosphate  (cytosol)
   Genes: A15C_RS09100 or WP_000011621.1 or WP_000030749.1 or A15C_RS17990

2. CDP-3,6-dideoxy-D-glucose 2-epimerase
   CDP-3,6-dideoxy-D-glucose <-> CDP-3,6-dideoxy-D-mannose  (cytosol)
   Genes: A15C_RS13725 or WP_000866670.1

3. ADP:glucose-1-phosphate adenylyltransferase
   ADP + D-Glucose 1-phosphate + H+ <-> ADP alpha-D-glucoside(2-) + phosphate  (cytosol)
   Genes: WP_001090357.1

4. Glucose-1-Phosphate Thymidylyltransferase, EC 2.7.7.24
   dTTP + D-Glucose 1-phosphate + H+ -> dTDP-glucose(2-) + Diphosphate  (cytosol)
   Genes: A15C_RS11480 or WP_000857501.1 or A15C_RS02520 or A15C_RS02860 or WP_000676064.1 or A15C_RS13710

5. DTDPglucose 4, 6-Dehydratase, EC 4.2.1.46
   dTDP-glucose(2-) -> dTDP-4-dehydro-6-deoxy-alpha-D-glucose(2-) + H2O  (cytosol)
   Genes: WP_001226625.1 or WP_000699397.1 or A15C_RS13715 or A15C_RS02510

6. ATP:D-ribose-5-phosphate 1-phosphotransferase
   ATP + alpha-D-Ribose 5-phosphate <-> ADP + H+ + D-Ribose 1,5-bisphosphate  (cytosol)
   Genes: WP_000068076.1 or A15C_RS06760

Genes: A15C_RS09100, WP_000011621.1, WP_000030749.1, A15C_RS17990, A15C_RS13725, WP_000866670.1, WP_001090357.1, A15C_RS11480, WP_000857501.1, A15C_RS02520, A15C_RS02860, WP_000676064.1, A15C_RS13710, WP_000068076.1, A15C_RS06760, WP_001226625.1, WP_000699397.1, A15C_RS13715, A15C_RS02510

Subsystem: Nucleotide sugar metabolism